Porphyrin and chlorophyll metabolism in Bacteroides intestinalis CAG:315
Subsystem of 1263048.0 (lanl/friendlyNets), a genome-scale metabolic model of Bacteroides intestinalis CAG:315. It holds 28 reactions and 15 genes.
The model file names no subsystems; reactions are grouped by the subsystem or pathway that their identifiers have in BiGG, VMH, KEGG or MetaCyc, so a group may be only a fragment of its pathway.

reaction | equation | compartment | EC | gene rule | PMID
ATP:cob(I)yrinic acid-a,c-diamide Cobeta-adenosyltransferase | Cob(I)yrinate diamide + ATP + H+ → Triphosphate + Adenosyl cobyrinate diamide | cytosol | 2.5.1.17 | CDD97789.1 or CDD96317.1 | -
adenosylcobyric acid synthase (glutamine-hydrolysing) | 4 H2O + 4 ATP + 4 L-Glutamine + Adenosyl cobyrinate diamide → 4 ADP + 4 Phosphate + 4 L-Glutamate + 4 H+ + Adenosylcobyric acid | cytosol | 6.3.5.10 | CDD96323.1 | -
L-Glutamate:tRNA(Glu) ligase (AMP-forming) | tRNA-Glu + ATP + L-Glutamate → L-Glutamyl-tRNA-Glu + PPi + AMP + H+ | cytosol | 6.1.1.17, 6.1.1.24 | CDD97809.1 | -
adenosylcobyric acid:(R)-1-aminopropan-2-yl phosphate ligase | (R)-1-Aminopropan-2-yl phosphate + Adenosylcobyric acid + ATP → Adenosyl cobinamide phosphate + ADP + Phosphate + H+ | cytosol | 6.3.1.10 | CDD96327.1 | -
Adenosyl cobinamide phosphate guanyltransferase | GTP + Adenosyl cobinamide phosphate → Adenosylcobinamide-GDP + PPi + H+ | cytosol | 2.7.7.62 | CDD96338.1 | -
Adenosylcobalamin 5'-phosphate synthase | alpha-Ribazole + Adenosylcobinamide-GDP ⇌ Calomide + H+ + GMP | cytosol | 2.7.8.26 | CDD96334.1 | -
adenosylcobyric acid:(R)-1-aminopropan-2-ol ligase (ADP-forming) | 1-Aminopropan-2-ol + ATP + Adenosylcobyric acid → ADP + Phosphate + H+ + Adenosyl cobinamide | cytosol | 6.3.1.10 | CDD96327.1 | -
Adenosyl cobinamide kinase | Adenosyl cobinamide + ATP → ADP + H+ + Adenosyl cobinamide phosphate | cytosol | 2.7.1.156 | CDD96338.1 | -
rxn04413 | GTP + Adenosyl cobinamide → GDP + H+ + Adenosyl cobinamide phosphate | cytosol | 2.7.1.156 | CDD96338.1 | -
L-threonine-O-3-phosphate carboxy-lyase | L-Threonine phosphate + H+ → CO2 + (R)-1-Aminopropan-2-yl phosphate | cytosol | 4.1.1.81 | CDD96325.1 | -
ATP:cobinamide Cobeta-adenosyltransferase | Cobinamide + ATP + H+ → Triphosphate + Adenosyl cobinamide | cytosol | 2.5.1.17 | CDD97789.1 or CDD96317.1 | -
ATP:cob(I)alamin Co-beta-adenosyltransferase | ATP + Cbl → Calomide + Triphosphate | cytosol | 2.5.1.17 | CDD97789.1 or CDD96317.1 | -
Nicotinate-nucleotide:dimethylbenzimidazole phospho-D-ribosyltransferase | Dimethylbenzimidazole + Nicotinate ribonucleotide ⇌ H+ + Niacin + alpha-Ribazole 5'-phosphate | cytosol | 2.4.2.21 | CDD96336.1 | -
alpha-ribazole 5-phosphate phosphatase | alpha-Ribazole 5'-phosphate + H2O → alpha-Ribazole + Phosphate | cytosol | 3.1.3.73 | CDD96332.1 | -
precorrin-3B C17-methyltransferase | Cobalt-precorrin 3 + S-Adenosyl-L-methionine ⇌ Cobalt-precorrin 4 + S-Adenosyl-homocysteine | cytosol | 2.1.1.131 | CDD94901.1 | -
rxn07588 | Cobalt-precorrin 6B + S-Adenosyl-L-methionine ⇌ S-Adenosyl-homocysteine + H+ + Cobalt-precorrin 7 | cytosol | 2.1.1.-, 2.1.1.132 | CDD94891.1 | -
S-adenosyl-L-methionine:cobalt-precorrin-7 C5-methyltransferase | S-Adenosyl-L-methionine + Cobalt-precorrin 7 ⇌ S-Adenosyl-homocysteine + H+ + Cobalt-precorrin 8 | cytosol | 2.1.1.289 | CDD94891.1 | -
precorrin-8X methylmutase | Cobalt-precorrin 8 + 2 H+ ⇌ Cobyrinate | cytosol | 5.4.1.2, 5.4.99.60 | CDD94901.1 | -
cobyrinate:L-glutamine amido-ligase (ADP-forming) | 2 H2O + 2 ATP + 2 L-Glutamine + Cobyrinate → Cob(II)yrinate diamide + 2 ADP + 2 Phosphate + 2 L-Glutamate + 2 H+ | cytosol | 6.3.5.11 | CDD96316.1 | -
S-adenosyl-L-methionine:precorrin-7 C15-methyltransferase (C-12-decarboxylating) | Cobalt-precorrin 7 + S-Adenosyl-L-methionine → CO2 + S-Adenosyl-homocysteine + Cobalt-precorrin 8 | cytosol | 2.1.1.196 | CDD94891.1 | -
5-aminolevulinate hydro-lyase (adding 5-aminolevulinate and cyclizing; porphobilinogen-forming) | 2 5-Aminolevulinate → 2 H2O + H+ + Porphobilinogen | cytosol | 4.2.1.24 | - | -
porphobilinogen:(4-[2-carboxyethyl]-3-[carboxymethyl]pyrrol-2-yl)methyltransferase (hydrolysing) | 4 Porphobilinogen + H2O → 4 NH3 + Hydroxymethylbilane | cytosol | 2.5.1.61, 4.3.1.8 | - | -
Hydroxymethylbilane hydro-lyase(cyclizing) | Hydroxymethylbilane ⇌ UroporphyrinogenIII + H2O | cytosol | 4.2.1.75 | CDD94520.1 | -
S-Adenosyl-L-methionine:uroporphyrin-III C-methyltransferase | 2 S-Adenosyl-L-methionine + UroporphyrinogenIII → 2 S-Adenosyl-homocysteine + H+ + Precorrin 2 | cytosol | 2.1.1.107 | - | -
S-Adenosyl-L-methionine:uroporphyrin-III C-methyltransferase | Precorrin 2 + NAD → NADH + 2 H+ + Sirohydrochlorin | cytosol | 1.3.1.76 | - | -
sirohydrochlorin cobalt-lyase | Co2+ + Sirohydrochlorin ⇌ Cobalt-precorrin 2 + 2 H+ | cytosol | 4.99.1.3 | CDD94902.1 | -
S-Adenosyl-L-methionine:uroporphyrin-III C-methyltransferase | Sirohydrochlorin + Fe2+ → 2 H+ + Siroheme | cytosol | 4.99.1.4 | - | -
7(1)-hydroxychlorophyll-a:NADP+ oxidoreductase | 7(1)-Hydroxychlorophyll a + NADP → Chlorophyll b + NADPH + H+ | cytosol | 1.1.1.294 | - | -